Pentose phosphate pathway in Pseudomonas stutzeri TS44
Subsystem of AGORA2 Pseudomonas stutzeri TS44, a genome-scale metabolic model of Pseudomonas stutzeri TS44, version 2.01. It holds 15 reactions and 14 genes.
Reactions are grouped by the subsystem they have in other AGORA2 strains.

1. Sedoheptulose 1,7-bisphosphate D-glyceraldehyde-3-phosphate-lyase (FBA3), EC 4.1.2.13
   Sedoheptulose 1,7-bisphosphate ⇌ Dihydroxyacetone phosphate + D-Erythrose 4-phosphate  (cytoplasm)
   Genes: YO5_RS00855
   MetaNetX MNXR2186

2. Transaldolase (TALA), EC 2.2.1.2
   Glyceraldehyde 3-phosphate + Sedoheptulose 7-phosphate ⇌ D-Erythrose 4-phosphate + D-Fructose 6-phosphate  (cytoplasm)
   Genes: 477228.3.1779_41.peg
   KEGG R01827; MetaNetX MNXR104715

3. Transketolase (TKT2), EC 2.2.1.1
   D-Erythrose 4-phosphate + D-xylulose 5-phosphate(2-) ⇌ D-Fructose 6-phosphate + Glyceraldehyde 3-phosphate  (cytoplasm)
   Genes: 477228.3.163_42.peg
   KEGG R01830; MetaNetX MNXR104869

4. 2-dehydro-3-deoxy-D-gluconate-6-phosphate (EDA_R), EC 4.1.2.14
   2-Dehydro-3-deoxy-D-gluconate 6-phosphate ⇌ Glyceraldehyde 3-phosphate + Pyruvate  (cytoplasm)
   Genes: 477228.3.3465_1.peg
   MetaNetX MNXR55318

5. Transketolase (TKT1), EC 2.2.1.1
   alpha-D-Ribose 5-phosphate + D-xylulose 5-phosphate(2-) ⇌ Glyceraldehyde 3-phosphate + Sedoheptulose 7-phosphate  (cytoplasm)
   Genes: 477228.3.163_42.peg
   MetaNetX MNXR104868

6. beta-D-Glucose-6-phosphateNADP+ 1-oxoreductase (G6PBDH), EC 1.1.1.49
   beta-D-glucose 6-phosphate + Nicotinamide adenine dinucleotide phosphate ⇌ 6-phospho-D-glucono-1,5-lactone + proton + Nicotinamide adenine dinucleotide phosphate - reduced  (cytoplasm)
   Genes: 477228.3.3463_46.peg or 477228.3.774_46.peg
   MetaNetX MNXR2456

7. Glucose 6-Phosphate Dehydrogenase (G6PDH2r), EC 1.1.1.363, 1.1.1.49
   D-Glucose 6-phosphate + Nicotinamide adenine dinucleotide phosphate ⇌ 6-phospho-D-glucono-1,5-lactone + proton + Nicotinamide adenine dinucleotide phosphate - reduced  (cytoplasm)
   Genes: 477228.3.3463_46.peg or 477228.3.774_46.peg
   Rhea 15844; KEGG R00835; MetaNetX MNXR99907

8. 6-Phosphogluconolactonase (PGL), EC 3.1.1.31
   6-phospho-D-glucono-1,5-lactone + Water → 6-Phospho-D-gluconate + proton  (cytoplasm)
   Genes: 477228.3.3464_31.peg
   Rhea 12559; KEGG R02035; MetaNetX MNXR102539

9. 6-phosphogluconate dehydratase (EDD), EC 4.2.1.12
   6-Phospho-D-gluconate → 2-Dehydro-3-deoxy-D-gluconate 6-phosphate + Water  (cytoplasm)
   Genes: 477228.3.3461_2.peg
   MetaNetX MNXR1874

10. Glucose dehydrogenase (ubiquinone-8 as acceptor), periplasmatic (GLCDepp)
   D-glucose [periplasm] + Water [periplasm] + Ubiquinone-8 [cytoplasm] → D-gluconate [periplasm] + proton [periplasm] + Ubiquinol-8 [cytoplasm]

11. gluconokinase (GNK), EC 2.7.1.12
   ATP + D-gluconate → 6-Phospho-D-gluconate + ADP + proton  (cytoplasm)
   Genes: YO5_RS13775
   Rhea 19436; KEGG R01737; MetaNetX MNXR100390

12. Phosphoribosylpyrophosphate Synthetase (PRPPS), EC 2.7.6.1
   ATP + alpha-D-Ribose 5-phosphate ⇌ AMP + proton + 5-Phospho-alpha-D-ribose 1-diphosphate  (cytoplasm)
   Genes: YO5_RS09715 or YO5_RS11220
   MetaNetX MNXR103215

13. Ribose-5-Phosphate Isomerase (RPI), EC 5.3.1.6
   alpha-D-Ribose 5-phosphate ⇌ D-ribulose 5-phosphate(2-)  (cytoplasm)
   Genes: 477228.3.136_39.peg
   MetaNetX MNXR104084

14. Ribulose 5-Phosphate 3-Epimerase (RPE), EC 5.1.3.1
   D-ribulose 5-phosphate(2-) ⇌ D-xylulose 5-phosphate(2-)  (cytoplasm)
   Genes: YO5_RS16540
   KEGG R01529; MetaNetX MNXR104083

15. D-Xylulose 5-phosphate D-glyceraldehyde-3-phosphate-lyase (XU5PG3PL), EC 4.1.2.22
   hydrogenphosphate + D-xylulose 5-phosphate(2-) → Acetyl phosphate + Glyceraldehyde 3-phosphate + Water  (cytoplasm)
   Genes: YO5_RS15960
   MetaNetX MNXR79509

Genes: 477228.3.3465_1.peg, 477228.3.3461_2.peg, YO5_RS00855, 477228.3.3463_46.peg, 477228.3.774_46.peg, YO5_RS13775, 477228.3.3464_31.peg, YO5_RS09715, YO5_RS11220, YO5_RS16540, 477228.3.136_39.peg, 477228.3.1779_41.peg, 477228.3.163_42.peg, YO5_RS15960